Synechocystis sp. PCC 6803_GCF_000009725.1.seed (wupeng1998/PEAR): D-Glutamine and D-glutamate metabolism
Organism: Synechocystis sp. PCC 6803
3 reactions and 3 genes.
The model file names no subsystems; reactions are grouped by the subsystem or pathway that their identifiers have in BiGG, VMH, KEGG or MetaCyc, so a group may be only a fragment of its pathway.

- ATP + L-Alanine + UDP-MurNAc → ADP + Phosphate + H+ + UDP-N-acetylmuramoyl-L-alanine in the cytosol. UDP-N-acetylmuramate:L-alanine ligase (ADP-forming) (EC 6.3.2.8), encoded by WP_010874116.1.
- ATP + D-Glutamate + UDP-N-acetylmuramoyl-L-alanine → ADP + Phosphate + H+ + UDP-N-acetylmuramoyl-L-alanyl-D-glutamate in the cytosol. UDP-N-acetylmuramoyl-L-alanine:D-glutamate ligase(ADP-forming) (EC 6.3.2.9), encoded by WP_010872343.1.
- L-Glutamate ⇌ D-Glutamate in the cytosol. glutamate racemase (EC 5.1.1.3), encoded by WP_010872415.1.

Genes: WP_010874116.1, WP_010872343.1, WP_010872415.1